# Cardiolipin Biosynthesis CL(i-12:0/a-25:0/a-17:0/i-17:0) (SMP0050802, PW051710)

Organism: Homo sapiens
Category: Disease

## Steps
1. NADH + Dihydroxyacetone phosphate + Hydrogen Ion => NAD + Glycerol 3-phosphate; catalysed by Glycerol-3-phosphate dehydrogenase [NAD(+)], cytoplasmic (GPD1)
2. Isododecanoyl-CoA + Glycerol 3-phosphate => Coenzyme A + LPA(i-12:0/0:0); catalysed by Glycerol-3-phosphate acyltransferase 1, mitochondrial (GPAM)
3. LPA(i-12:0/0:0) + Anteisopentacosanoyl-CoA => Coenzyme A + PA(i-12:0/a-25:0); catalysed by 1-acyl-sn-glycerol-3-phosphate acyltransferase epsilon (AGPAT5)
4. PA(i-12:0/a-25:0) + Cytidine triphosphate => CDP-DG(i-12:0/a-25:0) + Pyrophosphate; catalysed by Phosphatidate cytidylyltransferase 2 (CDS2); EC 2.7.7.41
5. CDP-DG(i-12:0/a-25:0) + Glycerol 3-phosphate => Cytidine monophosphate + PGP(i-12:0/a-25:0); catalysed by CDP-diacylglycerol--glycerol-3-phosphate 3-phosphatidyltransferase, mitochondrial (PGS1); EC 2.7.8.5
6. Water + PGP(i-12:0/a-25:0) => PG(i-12:0/a-25:0) + Phosphate; catalysed by Phosphatidylglycerophosphatase and protein-tyrosine phosphatase 1 (PTPMT1)
7. PG(i-12:0/a-25:0) + CDP-DG(a-17:0/i-17:0) => Cytidine monophosphate + CL(i-12:0/a-25:0/a-17:0/i-17:0); catalysed by Cardiolipin synthase (CRLS1)

## Linked pathways
Glycolysis via Dihydroxyacetone phosphate

## Proteins
Phosphatidate cytidylyltransferase 2 (CDS2, O95674); Cardiolipin synthase (CRLS1, Q9UJA2); CDP-diacylglycerol--glycerol-3-phosphate 3-phosphatidyltransferase, mitochondrial (PGS1, Q32NB8); Glycerol-3-phosphate acyltransferase 1, mitochondrial (GPAM, Q9HCL2); Glycerol-3-phosphate dehydrogenase [NAD(+)], cytoplasmic (GPD1, P21695); Phosphatidylglycerophosphatase and protein-tyrosine phosphatase 1 (PTPMT1, Q8WUK0); 1-acyl-sn-glycerol-3-phosphate acyltransferase epsilon (AGPAT5, Q9NUQ2)

## Metabolites
Anteisopentacosanoyl-CoA; CDP-DG(a-17:0/i-17:0); CDP-DG(i-12:0/a-25:0); CL(i-12:0/a-25:0/a-17:0/i-17:0); Coenzyme A; Cytidine monophosphate; Cytidine triphosphate; Dihydroxyacetone phosphate; Glycerol 3-phosphate; Hydrogen Ion; Isododecanoyl-CoA; LPA(i-12:0/0:0); NAD; NADH; PA(i-12:0/a-25:0); PG(i-12:0/a-25:0); PGP(i-12:0/a-25:0); Phosphate; Pyrophosphate; Water

## Description
Cardiolipin (CL) is an important component of the inner mitochondrial membrane where it constitutes about 20% of the total lipid composition. It is essential for the optimal function of numerous enzymes that are involved in mitochondrial energy metabolism. (Wikipedia) Cardiolipin biosynthesis occurs mainly in the mitochondria, but there also exists an alternative synthesis route for CDP-diacylglycerol that takes place in the endoplasmic reticulum. This second route may supplement this pathway. All membrane-localized enzymes are coloured dark green in the image. First, dihydroxyacetone phosphate (or glycerone phosphate) from glycolysis is used by the cytosolic enzyme glycerol-3-phosphate dehydrogenase [NAD(+)] to synthesize sn-glycerol 3-phosphate. Second, the mitochondrial outer membrane enzyme glycerol-3-phosphate acyltransferase esterifies an acyl-group to the sn-1 position of sn-glycerol 3-phosphate to form 1-acyl-sn-glycerol 3-phosphate (lysophosphatidic acid or LPA). Third, the enzyme 1-acyl-sn-glycerol-3-phosphate acyltransferase converts LPA into phosphatidic acid (PA or 1,2-diacyl-sn-glycerol 3-phosphate) by esterifying an acyl-group to the sn-2 position of the glycerol backbone. PA is then transferred to the inner mitochondrial membrane to continue cardiolipin synthesis. Fourth, magnesium-dependent phosphatidate cytidylyltransferase catalyzes the conversion of PA into CDP-diacylglycerol. Fifth, CDP-diacylglycerol--glycerol-3-phosphate 3-phosphatidyltransferase synthesizes phosphatidylglycerophosphate (PGP). Sixth, phosphatidylglycerophosphatase and protein-tyrosine phosphatase dephosphorylates PGP to form phosphatidylglycerol (PG). Last, cardiolipin synthase catalyzes the synthesis of cardiolipin by transferring a phosphatidyl group from a second CDP-diacylglycerol to PG. It requires a divalent metal cation cofactor. Newly synthesized cardiolipins undergo remodeling, a process carried out by the enzyme tafazzin. A mutated tafazzin gene disrupts this post-synthetic remodeling and causes Barth syndrome (BTHS), an X-linked human disease (PMID: 16973164). BTHS patients seem to lack acyl specificity and consequently, many potential cardiolipin species can exist (PMID: 16226238).

## References
PMID 16678169, PMID 21173190, PMID 22409430, PMID 18238778, PMID 16460752, PMID 24549054, PMID 7772607, PMID 14702039, PMID 17974005